One subsystem of ecModel_batch (SysBioChalmers/EnzymeConstrained_humanModels), a genome-scale metabolic model of Homo sapiens: 107 reactions and 35 genes.

reaction | equation | compartment | EC | gene rule | PMID
(No1) | H+ [cytosol] + histidine [cytosol] + 0.00011201 prot_P20711 [extracellular] => CO2 [cytosol] + histamine [cytosol] | several | - | DDC | -
(No1) | histamine [cytosol] + SAM [cytosol] + 5.008e-05 prot_P50135 [extracellular] => H+ [cytosol] + N-methylhistamine [cytosol] + SAH [cytosol] | several | - | HNMT | -
(arm) | H2O + N-methylhistamine + O2 => pmet_HMR_4430 | cytosol | - | MAOB or MAOA | -
(No1) | 5.144e-05 prot_P27338 [extracellular] + pmet_HMR_4430 [cytosol] => H+ [cytosol] + H2O2 [cytosol] + methylimidazole-acetaldehyde [cytosol] + NH3 [cytosol] | several | - | MAOB | -
(arm) | H2O + methylimidazole-acetaldehyde + NAD+ => pmet_HMR_4431 | cytosol | - | ALDH3B1 or ALDH1A3 | -
(No1) | 6.132e-06 prot_P43353 [extracellular] + pmet_HMR_4431 [cytosol] => 2 H+ [cytosol] + methylimidazoleacetic acid [cytosol] + NADH [cytosol] | several | - | ALDH3B1 | -
(No2) | 6.132e-06 prot_P47895 [extracellular] + pmet_HMR_4431 [cytosol] => 2 H+ [cytosol] + methylimidazoleacetic acid [cytosol] + NADH [cytosol] | several | - | ALDH1A3 | -
(No2) | 5.144e-05 prot_P21397 [extracellular] + pmet_HMR_4430 [cytosol] => H+ [cytosol] + H2O2 [cytosol] + methylimidazole-acetaldehyde [cytosol] + NH3 [cytosol] | several | - | MAOA | -
(No1) | H2O [cytosol] + histamine [cytosol] + O2 [cytosol] + 2.5253e-06 prot_O75106 [extracellular] => H+ [cytosol] + H2O2 [cytosol] + imidazole-4-acetaldehyde [cytosol] + NH3 [cytosol] | several | - | AOC2 | -
(arm) | H2O + imidazole-4-acetaldehyde + NAD+ => pmet_HMR_8784 | cytosol | - | ALDH3A2 or ALDH2 or ALDH1B1 or ALDH9A1 or ALDH7A1 | -
(No1) | 7.9365e-05 prot_P51648 [extracellular] + pmet_HMR_8784 [cytosol] => 2 H+ [cytosol] + imidazole-4-acetate [cytosol] + NADH [cytosol] | several | - | ALDH3A2 | -
(No2) | 7.9365e-05 prot_P05091 [extracellular] + pmet_HMR_8784 [cytosol] => 2 H+ [cytosol] + imidazole-4-acetate [cytosol] + NADH [cytosol] | several | - | ALDH2 | -
(No3) | 7.9365e-05 prot_P30837 [extracellular] + pmet_HMR_8784 [cytosol] => 2 H+ [cytosol] + imidazole-4-acetate [cytosol] + NADH [cytosol] | several | - | ALDH1B1 | -
(No4) | 7.9365e-05 prot_P49189 [extracellular] + pmet_HMR_8784 [cytosol] => 2 H+ [cytosol] + imidazole-4-acetate [cytosol] + NADH [cytosol] | several | - | ALDH9A1 | -
(No5) | 7.9365e-05 prot_P49419 [extracellular] + pmet_HMR_8784 [cytosol] => 2 H+ [cytosol] + imidazole-4-acetate [cytosol] + NADH [cytosol] | several | - | ALDH7A1 | -
(arm) | H2O + imidazole-4-acetaldehyde + NAD+ => pmet_HMR_8786 | mitochondria | - | ALDH2 or ALDH1B1 or ALDH7A1 | -
(No1) | 7.9365e-05 prot_P05091 [extracellular] + pmet_HMR_8786 [mitochondria] => 2 H+ [mitochondria] + imidazole-4-acetate [mitochondria] + NADH [mitochondria] | several | - | ALDH2 | -
(No2) | 7.9365e-05 prot_P30837 [extracellular] + pmet_HMR_8786 [mitochondria] => 2 H+ [mitochondria] + imidazole-4-acetate [mitochondria] + NADH [mitochondria] | several | - | ALDH1B1 | -
(No3) | 7.9365e-05 prot_P49419 [extracellular] + pmet_HMR_8786 [mitochondria] => 2 H+ [mitochondria] + imidazole-4-acetate [mitochondria] + NADH [mitochondria] | several | - | ALDH7A1 | -
(arm) | 2 H+ + H2O + S-[2-carboxy-1-(1H-imidazol-4-yl)ethyl]glutathione => pmet_HMR_5336 | cytosol | - | SIRT2 or SIRT6 or ACER3 or SIRT1 or SIRT5 or OARD1 or MACROD1 or NAAA or SIRT3 or NTAQ1 or NTAN1 or MACROD2 or SIRT7 | -
(No1) | pmet_HMR_5336 [cytosol] + 1.6614e-07 prot_Q8IXJ6 [extracellular] => glutamate [cytosol] + glycine [cytosol] + S-[2-carboxy-1-(1H-imidazol-4-yl)ethyl]-L-cysteine [cytosol] | several | - | SIRT2 | -
(reversible) (arm) | glutamate + glycine + S-[2-carboxy-1-(1H-imidazol-4-yl)ethyl]-L-cysteine => pmet_HMR_5336_REV | cytosol | - | SIRT2 or SIRT6 or ACER3 or SIRT1 or SIRT5 or OARD1 or MACROD1 or NAAA or SIRT3 or NTAQ1 or NTAN1 or MACROD2 or SIRT7 | -
(reversible) (No1) | 1.6614e-07 prot_Q8IXJ6 [extracellular] + pmet_HMR_5336_REV [cytosol] => 2 H+ [cytosol] + H2O [cytosol] + S-[2-carboxy-1-(1H-imidazol-4-yl)ethyl]glutathione [cytosol] | several | - | SIRT2 | -
(reversible) (arm) | S-[2-carboxy-1-(1H-imidazol-4-yl)ethyl]glutathione => pmet_HMR_5337_REV | cytosol | - | COX10 or ARID4B or DHDDS or UBIAD1 or TYW2 | -
(reversible) (No1) | 2.8935e-08 prot_Q12887 [extracellular] + pmet_HMR_5337_REV [cytosol] => GSH [cytosol] + urocanate [cytosol] | several | - | COX10 | -
(arm) | GSH + urocanate => pmet_HMR_5337 | cytosol | - | COX10 or ARID4B or DHDDS or UBIAD1 or TYW2 | -
(No1) | pmet_HMR_5337 [cytosol] + 2.0276e-07 prot_Q12887 [extracellular] => S-[2-carboxy-1-(1H-imidazol-4-yl)ethyl]glutathione [cytosol] | several | - | COX10 | -
(No2) | pmet_HMR_5337 [cytosol] + 2.0276e-07 prot_Q4LE39 [extracellular] => S-[2-carboxy-1-(1H-imidazol-4-yl)ethyl]glutathione [cytosol] | several | - | ARID4B | -
(No3) | pmet_HMR_5337 [cytosol] + 2.0276e-07 prot_Q86SQ9 [extracellular] => S-[2-carboxy-1-(1H-imidazol-4-yl)ethyl]glutathione [cytosol] | several | - | DHDDS | -
(No4) | pmet_HMR_5337 [cytosol] + 2.0276e-07 prot_Q9Y5Z9 [extracellular] => S-[2-carboxy-1-(1H-imidazol-4-yl)ethyl]glutathione [cytosol] | several | - | UBIAD1 | -
(No5) | pmet_HMR_5337 [cytosol] + 2.0276e-07 prot_Q53H54 [extracellular] => S-[2-carboxy-1-(1H-imidazol-4-yl)ethyl]glutathione [cytosol] | several | - | TYW2 | -
(reversible) (No2) | 2.8935e-08 prot_Q4LE39 [extracellular] + pmet_HMR_5337_REV [cytosol] => GSH [cytosol] + urocanate [cytosol] | several | - | ARID4B | -
(reversible) (No3) | 2.8935e-08 prot_Q86SQ9 [extracellular] + pmet_HMR_5337_REV [cytosol] => GSH [cytosol] + urocanate [cytosol] | several | - | DHDDS | -
(reversible) (No4) | 2.8935e-08 prot_Q9Y5Z9 [extracellular] + pmet_HMR_5337_REV [cytosol] => GSH [cytosol] + urocanate [cytosol] | several | - | UBIAD1 | -
(reversible) (No5) | 2.8935e-08 prot_Q53H54 [extracellular] + pmet_HMR_5337_REV [cytosol] => GSH [cytosol] + urocanate [cytosol] | several | - | TYW2 | -
(reversible) (No2) | 1.6614e-07 prot_Q8N6T7 [extracellular] + pmet_HMR_5336_REV [cytosol] => 2 H+ [cytosol] + H2O [cytosol] + S-[2-carboxy-1-(1H-imidazol-4-yl)ethyl]glutathione [cytosol] | several | - | SIRT6 | -
(reversible) (No3) | 1.6614e-07 prot_Q9NUN7 [extracellular] + pmet_HMR_5336_REV [cytosol] => 2 H+ [cytosol] + H2O [cytosol] + S-[2-carboxy-1-(1H-imidazol-4-yl)ethyl]glutathione [cytosol] | several | - | ACER3 | -
(reversible) (No4) | 1.6614e-07 prot_Q96EB6 [extracellular] + pmet_HMR_5336_REV [cytosol] => 2 H+ [cytosol] + H2O [cytosol] + S-[2-carboxy-1-(1H-imidazol-4-yl)ethyl]glutathione [cytosol] | several | - | SIRT1 | -
(reversible) (No5) | 1.6614e-07 prot_Q9NXA8 [extracellular] + pmet_HMR_5336_REV [cytosol] => 2 H+ [cytosol] + H2O [cytosol] + S-[2-carboxy-1-(1H-imidazol-4-yl)ethyl]glutathione [cytosol] | several | - | SIRT5 | -
(reversible) (No6) | 1.6614e-07 prot_Q9Y530 [extracellular] + pmet_HMR_5336_REV [cytosol] => 2 H+ [cytosol] + H2O [cytosol] + S-[2-carboxy-1-(1H-imidazol-4-yl)ethyl]glutathione [cytosol] | several | - | OARD1 | -
(reversible) (No7) | 1.6614e-07 prot_Q9BQ69 [extracellular] + pmet_HMR_5336_REV [cytosol] => 2 H+ [cytosol] + H2O [cytosol] + S-[2-carboxy-1-(1H-imidazol-4-yl)ethyl]glutathione [cytosol] | several | - | MACROD1 | -
(reversible) (No8) | 1.6614e-07 prot_Q02083 [extracellular] + pmet_HMR_5336_REV [cytosol] => 2 H+ [cytosol] + H2O [cytosol] + S-[2-carboxy-1-(1H-imidazol-4-yl)ethyl]glutathione [cytosol] | several | - | NAAA | -
(reversible) (No9) | 1.6614e-07 prot_Q9NTG7 [extracellular] + pmet_HMR_5336_REV [cytosol] => 2 H+ [cytosol] + H2O [cytosol] + S-[2-carboxy-1-(1H-imidazol-4-yl)ethyl]glutathione [cytosol] | several | - | SIRT3 | -
(reversible) (No10) | 1.6614e-07 prot_Q96HA8 [extracellular] + pmet_HMR_5336_REV [cytosol] => 2 H+ [cytosol] + H2O [cytosol] + S-[2-carboxy-1-(1H-imidazol-4-yl)ethyl]glutathione [cytosol] | several | - | NTAQ1 | -
(reversible) (No11) | 1.6614e-07 prot_Q96AB6 [extracellular] + pmet_HMR_5336_REV [cytosol] => 2 H+ [cytosol] + H2O [cytosol] + S-[2-carboxy-1-(1H-imidazol-4-yl)ethyl]glutathione [cytosol] | several | - | NTAN1 | -
(reversible) (No12) | 1.6614e-07 prot_A1Z1Q3 [extracellular] + pmet_HMR_5336_REV [cytosol] => 2 H+ [cytosol] + H2O [cytosol] + S-[2-carboxy-1-(1H-imidazol-4-yl)ethyl]glutathione [cytosol] | several | - | MACROD2 | -
(reversible) (No13) | 1.6614e-07 prot_Q9NRC8 [extracellular] + pmet_HMR_5336_REV [cytosol] => 2 H+ [cytosol] + H2O [cytosol] + S-[2-carboxy-1-(1H-imidazol-4-yl)ethyl]glutathione [cytosol] | several | - | SIRT7 | -
(arm) | acetyl-CoA + S-[2-carboxy-1-(1H-imidazol-4-yl)ethyl]-L-cysteine => pmet_HMR_5338 | cytosol | - | ELOVL5 or ELOVL1 or ELOVL4 or ELOVL6 or ELOVL2 | -
(No1) | pmet_HMR_5338 [cytosol] + 7.215e-06 prot_Q9NYP7 [extracellular] => CoA [cytosol] + H+ [cytosol] + N-acetyl-S-[2-carboxy-1-(1H-imidazol-4-yl)ethyl]-L-cysteine [cytosol] | several | - | ELOVL5 | -
(arm) | H2O + N-acetyl-S-[2-carboxy-1-(1H-imidazol-4-yl)ethyl]-L-cysteine => pmet_HMR_5339 | cytosol | - | SIRT2 or SIRT6 or ACER3 or SIRT1 or SIRT5 or OARD1 or MACROD1 or NAAA or SIRT3 or NTAQ1 or NTAN1 or MACROD2 or SIRT7 | -
(No1) | 1.6614e-07 prot_Q8IXJ6 [extracellular] + pmet_HMR_5339 [cytosol] => acetate [cytosol] + S-[2-carboxy-1-(1H-imidazol-4-yl)ethyl]-L-cysteine [cytosol] | several | - | SIRT2 | -
(reversible) (arm) | acetate + S-[2-carboxy-1-(1H-imidazol-4-yl)ethyl]-L-cysteine => pmet_HMR_5339_REV | cytosol | - | SIRT2 or SIRT6 or ACER3 or SIRT1 or SIRT5 or OARD1 or MACROD1 or NAAA or SIRT3 or NTAQ1 or NTAN1 or MACROD2 or SIRT7 | -
(reversible) (No1) | 5.8603e-06 prot_Q8IXJ6 [extracellular] + pmet_HMR_5339_REV [cytosol] => H2O [cytosol] + N-acetyl-S-[2-carboxy-1-(1H-imidazol-4-yl)ethyl]-L-cysteine [cytosol] | several | - | SIRT2 | -
(reversible) (No2) | 5.8603e-06 prot_Q8N6T7 [extracellular] + pmet_HMR_5339_REV [cytosol] => H2O [cytosol] + N-acetyl-S-[2-carboxy-1-(1H-imidazol-4-yl)ethyl]-L-cysteine [cytosol] | several | - | SIRT6 | -
(reversible) (No3) | 5.8603e-06 prot_Q9NUN7 [extracellular] + pmet_HMR_5339_REV [cytosol] => H2O [cytosol] + N-acetyl-S-[2-carboxy-1-(1H-imidazol-4-yl)ethyl]-L-cysteine [cytosol] | several | - | ACER3 | -
(reversible) (No4) | 5.8603e-06 prot_Q96EB6 [extracellular] + pmet_HMR_5339_REV [cytosol] => H2O [cytosol] + N-acetyl-S-[2-carboxy-1-(1H-imidazol-4-yl)ethyl]-L-cysteine [cytosol] | several | - | SIRT1 | -
(reversible) (No5) | 5.8603e-06 prot_Q9NXA8 [extracellular] + pmet_HMR_5339_REV [cytosol] => H2O [cytosol] + N-acetyl-S-[2-carboxy-1-(1H-imidazol-4-yl)ethyl]-L-cysteine [cytosol] | several | - | SIRT5 | -
(reversible) (No6) | 5.8603e-06 prot_Q9Y530 [extracellular] + pmet_HMR_5339_REV [cytosol] => H2O [cytosol] + N-acetyl-S-[2-carboxy-1-(1H-imidazol-4-yl)ethyl]-L-cysteine [cytosol] | several | - | OARD1 | -
(reversible) (No7) | 5.8603e-06 prot_Q9BQ69 [extracellular] + pmet_HMR_5339_REV [cytosol] => H2O [cytosol] + N-acetyl-S-[2-carboxy-1-(1H-imidazol-4-yl)ethyl]-L-cysteine [cytosol] | several | - | MACROD1 | -
(reversible) (No8) | 5.8603e-06 prot_Q02083 [extracellular] + pmet_HMR_5339_REV [cytosol] => H2O [cytosol] + N-acetyl-S-[2-carboxy-1-(1H-imidazol-4-yl)ethyl]-L-cysteine [cytosol] | several | - | NAAA | -
(reversible) (No9) | 5.8603e-06 prot_Q9NTG7 [extracellular] + pmet_HMR_5339_REV [cytosol] => H2O [cytosol] + N-acetyl-S-[2-carboxy-1-(1H-imidazol-4-yl)ethyl]-L-cysteine [cytosol] | several | - | SIRT3 | -
(reversible) (No10) | 5.8603e-06 prot_Q96HA8 [extracellular] + pmet_HMR_5339_REV [cytosol] => H2O [cytosol] + N-acetyl-S-[2-carboxy-1-(1H-imidazol-4-yl)ethyl]-L-cysteine [cytosol] | several | - | NTAQ1 | -
(reversible) (No11) | 5.8603e-06 prot_Q96AB6 [extracellular] + pmet_HMR_5339_REV [cytosol] => H2O [cytosol] + N-acetyl-S-[2-carboxy-1-(1H-imidazol-4-yl)ethyl]-L-cysteine [cytosol] | several | - | NTAN1 | -
(reversible) (No12) | 5.8603e-06 prot_A1Z1Q3 [extracellular] + pmet_HMR_5339_REV [cytosol] => H2O [cytosol] + N-acetyl-S-[2-carboxy-1-(1H-imidazol-4-yl)ethyl]-L-cysteine [cytosol] | several | - | MACROD2 | -
(reversible) (No13) | 5.8603e-06 prot_Q9NRC8 [extracellular] + pmet_HMR_5339_REV [cytosol] => H2O [cytosol] + N-acetyl-S-[2-carboxy-1-(1H-imidazol-4-yl)ethyl]-L-cysteine [cytosol] | several | - | SIRT7 | -
(arm) | H2O + S-[2-carboxy-1-(1H-imidazol-4-yl)ethyl]-L-cysteine => pmet_HMR_5340 | cytosol | - | SIRT2 or SIRT6 or ACER3 or SIRT1 or SIRT5 or OARD1 or MACROD1 or NAAA or SIRT3 or NTAQ1 or NTAN1 or MACROD2 or SIRT7 | -
(No1) | 1.6614e-07 prot_Q8IXJ6 [extracellular] + pmet_HMR_5340 [cytosol] => NH4+ [cytosol] + S-[2-carboxy-1-(1H-imidazol-4-yl)ethyl]-3-thiolactate [cytosol] | several | - | SIRT2 | -
(No2) | 1.6614e-07 prot_Q8N6T7 [extracellular] + pmet_HMR_5340 [cytosol] => NH4+ [cytosol] + S-[2-carboxy-1-(1H-imidazol-4-yl)ethyl]-3-thiolactate [cytosol] | several | - | SIRT6 | -
(No3) | 1.6614e-07 prot_Q9NUN7 [extracellular] + pmet_HMR_5340 [cytosol] => NH4+ [cytosol] + S-[2-carboxy-1-(1H-imidazol-4-yl)ethyl]-3-thiolactate [cytosol] | several | - | ACER3 | -
(No4) | 1.6614e-07 prot_Q96EB6 [extracellular] + pmet_HMR_5340 [cytosol] => NH4+ [cytosol] + S-[2-carboxy-1-(1H-imidazol-4-yl)ethyl]-3-thiolactate [cytosol] | several | - | SIRT1 | -
(No5) | 1.6614e-07 prot_Q9NXA8 [extracellular] + pmet_HMR_5340 [cytosol] => NH4+ [cytosol] + S-[2-carboxy-1-(1H-imidazol-4-yl)ethyl]-3-thiolactate [cytosol] | several | - | SIRT5 | -
(No6) | 1.6614e-07 prot_Q9Y530 [extracellular] + pmet_HMR_5340 [cytosol] => NH4+ [cytosol] + S-[2-carboxy-1-(1H-imidazol-4-yl)ethyl]-3-thiolactate [cytosol] | several | - | OARD1 | -
(No7) | 1.6614e-07 prot_Q9BQ69 [extracellular] + pmet_HMR_5340 [cytosol] => NH4+ [cytosol] + S-[2-carboxy-1-(1H-imidazol-4-yl)ethyl]-3-thiolactate [cytosol] | several | - | MACROD1 | -
(No8) | 1.6614e-07 prot_Q02083 [extracellular] + pmet_HMR_5340 [cytosol] => NH4+ [cytosol] + S-[2-carboxy-1-(1H-imidazol-4-yl)ethyl]-3-thiolactate [cytosol] | several | - | NAAA | -
(No9) | 1.6614e-07 prot_Q9NTG7 [extracellular] + pmet_HMR_5340 [cytosol] => NH4+ [cytosol] + S-[2-carboxy-1-(1H-imidazol-4-yl)ethyl]-3-thiolactate [cytosol] | several | - | SIRT3 | -
(No10) | 1.6614e-07 prot_Q96HA8 [extracellular] + pmet_HMR_5340 [cytosol] => NH4+ [cytosol] + S-[2-carboxy-1-(1H-imidazol-4-yl)ethyl]-3-thiolactate [cytosol] | several | - | NTAQ1 | -
(No11) | 1.6614e-07 prot_Q96AB6 [extracellular] + pmet_HMR_5340 [cytosol] => NH4+ [cytosol] + S-[2-carboxy-1-(1H-imidazol-4-yl)ethyl]-3-thiolactate [cytosol] | several | - | NTAN1 | -
(No12) | 1.6614e-07 prot_A1Z1Q3 [extracellular] + pmet_HMR_5340 [cytosol] => NH4+ [cytosol] + S-[2-carboxy-1-(1H-imidazol-4-yl)ethyl]-3-thiolactate [cytosol] | several | - | MACROD2 | -
(No13) | 1.6614e-07 prot_Q9NRC8 [extracellular] + pmet_HMR_5340 [cytosol] => NH4+ [cytosol] + S-[2-carboxy-1-(1H-imidazol-4-yl)ethyl]-3-thiolactate [cytosol] | several | - | SIRT7 | -
(No2) | 1.6614e-07 prot_Q8N6T7 [extracellular] + pmet_HMR_5339 [cytosol] => acetate [cytosol] + S-[2-carboxy-1-(1H-imidazol-4-yl)ethyl]-L-cysteine [cytosol] | several | - | SIRT6 | -
(No3) | 1.6614e-07 prot_Q9NUN7 [extracellular] + pmet_HMR_5339 [cytosol] => acetate [cytosol] + S-[2-carboxy-1-(1H-imidazol-4-yl)ethyl]-L-cysteine [cytosol] | several | - | ACER3 | -
(No4) | 1.6614e-07 prot_Q96EB6 [extracellular] + pmet_HMR_5339 [cytosol] => acetate [cytosol] + S-[2-carboxy-1-(1H-imidazol-4-yl)ethyl]-L-cysteine [cytosol] | several | - | SIRT1 | -
(No5) | 1.6614e-07 prot_Q9NXA8 [extracellular] + pmet_HMR_5339 [cytosol] => acetate [cytosol] + S-[2-carboxy-1-(1H-imidazol-4-yl)ethyl]-L-cysteine [cytosol] | several | - | SIRT5 | -
(No6) | 1.6614e-07 prot_Q9Y530 [extracellular] + pmet_HMR_5339 [cytosol] => acetate [cytosol] + S-[2-carboxy-1-(1H-imidazol-4-yl)ethyl]-L-cysteine [cytosol] | several | - | OARD1 | -
(No7) | 1.6614e-07 prot_Q9BQ69 [extracellular] + pmet_HMR_5339 [cytosol] => acetate [cytosol] + S-[2-carboxy-1-(1H-imidazol-4-yl)ethyl]-L-cysteine [cytosol] | several | - | MACROD1 | -
(No8) | 1.6614e-07 prot_Q02083 [extracellular] + pmet_HMR_5339 [cytosol] => acetate [cytosol] + S-[2-carboxy-1-(1H-imidazol-4-yl)ethyl]-L-cysteine [cytosol] | several | - | NAAA | -
(No9) | 1.6614e-07 prot_Q9NTG7 [extracellular] + pmet_HMR_5339 [cytosol] => acetate [cytosol] + S-[2-carboxy-1-(1H-imidazol-4-yl)ethyl]-L-cysteine [cytosol] | several | - | SIRT3 | -
(No10) | 1.6614e-07 prot_Q96HA8 [extracellular] + pmet_HMR_5339 [cytosol] => acetate [cytosol] + S-[2-carboxy-1-(1H-imidazol-4-yl)ethyl]-L-cysteine [cytosol] | several | - | NTAQ1 | -
(No11) | 1.6614e-07 prot_Q96AB6 [extracellular] + pmet_HMR_5339 [cytosol] => acetate [cytosol] + S-[2-carboxy-1-(1H-imidazol-4-yl)ethyl]-L-cysteine [cytosol] | several | - | NTAN1 | -
(No12) | 1.6614e-07 prot_A1Z1Q3 [extracellular] + pmet_HMR_5339 [cytosol] => acetate [cytosol] + S-[2-carboxy-1-(1H-imidazol-4-yl)ethyl]-L-cysteine [cytosol] | several | - | MACROD2 | -
(No13) | 1.6614e-07 prot_Q9NRC8 [extracellular] + pmet_HMR_5339 [cytosol] => acetate [cytosol] + S-[2-carboxy-1-(1H-imidazol-4-yl)ethyl]-L-cysteine [cytosol] | several | - | SIRT7 | -
(No2) | pmet_HMR_5338 [cytosol] + 7.215e-06 prot_Q9BW60 [extracellular] => CoA [cytosol] + H+ [cytosol] + N-acetyl-S-[2-carboxy-1-(1H-imidazol-4-yl)ethyl]-L-cysteine [cytosol] | several | - | ELOVL1 | -
(No3) | pmet_HMR_5338 [cytosol] + 7.215e-06 prot_Q9GZR5 [extracellular] => CoA [cytosol] + H+ [cytosol] + N-acetyl-S-[2-carboxy-1-(1H-imidazol-4-yl)ethyl]-L-cysteine [cytosol] | several | - | ELOVL4 | -
(No4) | pmet_HMR_5338 [cytosol] + 7.215e-06 prot_Q9H5J4 [extracellular] => CoA [cytosol] + H+ [cytosol] + N-acetyl-S-[2-carboxy-1-(1H-imidazol-4-yl)ethyl]-L-cysteine [cytosol] | several | - | ELOVL6 | -
(No5) | pmet_HMR_5338 [cytosol] + 7.215e-06 prot_Q9NXB9 [extracellular] => CoA [cytosol] + H+ [cytosol] + N-acetyl-S-[2-carboxy-1-(1H-imidazol-4-yl)ethyl]-L-cysteine [cytosol] | several | - | ELOVL2 | -
(No2) | pmet_HMR_5336 [cytosol] + 1.6614e-07 prot_Q8N6T7 [extracellular] => glutamate [cytosol] + glycine [cytosol] + S-[2-carboxy-1-(1H-imidazol-4-yl)ethyl]-L-cysteine [cytosol] | several | - | SIRT6 | -
(No3) | pmet_HMR_5336 [cytosol] + 1.6614e-07 prot_Q9NUN7 [extracellular] => glutamate [cytosol] + glycine [cytosol] + S-[2-carboxy-1-(1H-imidazol-4-yl)ethyl]-L-cysteine [cytosol] | several | - | ACER3 | -
(No4) | pmet_HMR_5336 [cytosol] + 1.6614e-07 prot_Q96EB6 [extracellular] => glutamate [cytosol] + glycine [cytosol] + S-[2-carboxy-1-(1H-imidazol-4-yl)ethyl]-L-cysteine [cytosol] | several | - | SIRT1 | -
(No5) | pmet_HMR_5336 [cytosol] + 1.6614e-07 prot_Q9NXA8 [extracellular] => glutamate [cytosol] + glycine [cytosol] + S-[2-carboxy-1-(1H-imidazol-4-yl)ethyl]-L-cysteine [cytosol] | several | - | SIRT5 | -
(No6) | pmet_HMR_5336 [cytosol] + 1.6614e-07 prot_Q9Y530 [extracellular] => glutamate [cytosol] + glycine [cytosol] + S-[2-carboxy-1-(1H-imidazol-4-yl)ethyl]-L-cysteine [cytosol] | several | - | OARD1 | -
(No7) | pmet_HMR_5336 [cytosol] + 1.6614e-07 prot_Q9BQ69 [extracellular] => glutamate [cytosol] + glycine [cytosol] + S-[2-carboxy-1-(1H-imidazol-4-yl)ethyl]-L-cysteine [cytosol] | several | - | MACROD1 | -
(No8) | pmet_HMR_5336 [cytosol] + 1.6614e-07 prot_Q02083 [extracellular] => glutamate [cytosol] + glycine [cytosol] + S-[2-carboxy-1-(1H-imidazol-4-yl)ethyl]-L-cysteine [cytosol] | several | - | NAAA | -
(No9) | pmet_HMR_5336 [cytosol] + 1.6614e-07 prot_Q9NTG7 [extracellular] => glutamate [cytosol] + glycine [cytosol] + S-[2-carboxy-1-(1H-imidazol-4-yl)ethyl]-L-cysteine [cytosol] | several | - | SIRT3 | -
(No10) | pmet_HMR_5336 [cytosol] + 1.6614e-07 prot_Q96HA8 [extracellular] => glutamate [cytosol] + glycine [cytosol] + S-[2-carboxy-1-(1H-imidazol-4-yl)ethyl]-L-cysteine [cytosol] | several | - | NTAQ1 | -
(No11) | pmet_HMR_5336 [cytosol] + 1.6614e-07 prot_Q96AB6 [extracellular] => glutamate [cytosol] + glycine [cytosol] + S-[2-carboxy-1-(1H-imidazol-4-yl)ethyl]-L-cysteine [cytosol] | several | - | NTAN1 | -
(No12) | pmet_HMR_5336 [cytosol] + 1.6614e-07 prot_A1Z1Q3 [extracellular] => glutamate [cytosol] + glycine [cytosol] + S-[2-carboxy-1-(1H-imidazol-4-yl)ethyl]-L-cysteine [cytosol] | several | - | MACROD2 | -
(No13) | pmet_HMR_5336 [cytosol] + 1.6614e-07 prot_Q9NRC8 [extracellular] => glutamate [cytosol] + glycine [cytosol] + S-[2-carboxy-1-(1H-imidazol-4-yl)ethyl]-L-cysteine [cytosol] | several | - | SIRT7 | -

Genes: DDC, HNMT, MAOB, MAOA, ALDH3B1, ALDH1A3, SIRT2, SIRT6, ACER3, SIRT1, SIRT5, OARD1, MACROD1, NAAA, SIRT3, NTAQ1, NTAN1, MACROD2, SIRT7, COX10, ARID4B, DHDDS, UBIAD1, TYW2, ELOVL5, ELOVL1, ELOVL4, ELOVL6, ELOVL2, AOC2, ALDH3A2, ALDH2, ALDH1B1, ALDH9A1, ALDH7A1

Subsystem: Histidine metabolism